Organism: Rattus norvegicus
Category: Metabolic

Description
A triglyceride (TG, triacylglycerol, TAG, or triacylglyceride) is an ester derived from glycerol and three fatty acids. Triglycerides are the main constituents of body fat in humans and other animals, as well as vegetable fat. They are also present in the blood to enable the bidirectional transference of adipose fat and blood glucose from the liver, and are a major component of human skin oils (Wikipedia). De novo biosynthesis of triglycerides is also known as the phosphatidic acid pathway, and it is mainly associated with the liver and adipose tissue. All membrane-localized enzymes are coloured dark green in the image. First, dihydroxyacetone phosphate (or glycerone phosphate) from glycolysis is used by the cytosolic enzyme glycerol-3-phosphate dehydrogenase [NAD(+)] to synthesize sn-glycerol 3-phosphate. Second, the mitochondrial outer membrane enzyme glycerol-3-phosphate acyltransferase esterifies an acyl-group to the sn-1 position of sn-glycerol 3-phosphate to form 1-acyl-sn-glycerol 3-phosphate (lysophosphatidic acid or LPA). The next three steps are localized to the endoplasmic reticulum membrane. The enzyme 1-acyl-sn-glycerol-3-phosphate acyltransferase converts LPA into phosphatidic acid (1,2-diacyl-sn-glycerol 3-phosphate) by esterifying an acyl-group to the sn-2 position of the glycerol backbone. Next, magnesium-dependent phosphatidate phosphatase catalyzes the conversion of phosphatidic acid into diacylglycerol. Last, the enzyme diacylglycerol O-acyltransferase synthesizes triacylglycerol from diacylglycerol and a fatty acyl-CoA.

Steps
1. NADH + Dihydroxyacetone phosphate + Hydrogen Ion => NAD + Glycerol 3-phosphate; enzyme: Glycerol-3-phosphate dehydrogenase [NAD(+)], cytoplasmic (Gpd1l)
2. Eicosanoyl-CoA + Glycerol 3-phosphate => Coenzyme A + LPA(20:0/0:0); enzyme: Glycerol-3-phosphate acyltransferase 2, mitochondrial (Gpat2)
3. Transport: LPA(20:0/0:0) [Mitochondrial Outer Membrane] => LPA(20:0/0:0) [Endoplasmic Reticulum Membrane]
4. LPA(20:0/0:0) + Isononadecanoyl-CoA => Coenzyme A + PA(20:0/i-19:0); enzyme: 1-acylglycerol-3-phosphate O-acyltransferase 1
5. PA(20:0/i-19:0) + Water => Phosphate + DG(20:0/i-19:0/0:0); enzyme: Lipin 2
6. Isononadecanoyl-CoA + DG(20:0/i-19:0/0:0) => Coenzyme A + TG(20:0/i-19:0/i-19:0); enzyme: Diacylglycerol O-acyltransferase (Dgat1)

Linked pathways
Glycolysis via Dihydroxyacetone phosphate

Proteins
Glycerol-3-phosphate dehydrogenase [NAD(+)] (Gpd1l, D3ZAP9); Glycerol-3-phosphate acyltransferase 2, mitochondrial (Gpat2, D3ZI76); 1-acylglycerol-3-phosphate O-acyltransferase 1; Lipin 2; Diacylglycerol O-acyltransferase 1 (Dgat1, Q9ERM3)

Metabolites
Coenzyme A; DG(20:0/i-19:0/0:0); Dihydroxyacetone phosphate; Eicosanoyl-CoA; Glycerol 3-phosphate; Hydrogen Ion; Isononadecanoyl-CoA; LPA(20:0/0:0); NAD; NADH; PA(20:0/i-19:0); Phosphate; TG(20:0/i-19:0/i-19:0); Water

Pathway: De Novo Triacylglycerol Biosynthesis TG(20:0/i-19:0/i-19:0) (SMP0105715, PW106756)